One subsystem of Bacteroides_stercoris (ChildrenGutMicrobialGEMs), a genome-scale metabolic model of Bacteroides stercoris: 6 reactions.

- H2O + Bactoprenyl diphosphate → H+ + Phosphate + Undecaprenylphosphate in the cyrosol. Undecaprenyl-diphosphate phosphohydrolase (EC 3.6.1.27), no gene assigned.
- UDP-N-acetylmuramoyl-L-alanyl-D-glutamyl-6-carboxy-L-lysyl-D-alanyl- D-alanine + Undecaprenylphosphate ⇌ UMP + Undecaprenyl-diphospho-N-acetylmuramoyl-L-alanyl-D-glutamyl-meso-2-6-diaminopimeloyl-D-alanyl-D-alanine in the cyrosol. UDPMurAc(oyl-L-Ala-D-gamma-Glu-L-Lys-D-Ala-D-Ala):undecaprenyl- (EC 2.7.8.13), no gene assigned.
- Undecaprenylphosphate + UDPMurAc(oyl-L-Ala-D-gamma-Glu-L-Lys-D-Ala-D-Ala) ⇌ UMP + MurAc(oyl-L-Ala-D-gamma-Glu-L-Lys-D-Ala-D-Ala)-diphospho- undecaprenol in the cyrosol. UDPMurAc(oyl-L-Ala-D-gamma-Glu-L-Lys-D-Ala-D-Ala):undecaprenyl- (EC 2.7.8.13), no gene assigned.
- UDP-N-acetylglucosamine + MurAc(oyl-L-Ala-D-gamma-Glu-L-Lys-D-Ala-D-Ala)-diphospho- undecaprenol ⇌ UDP + Undecaprenyl-diphospho-N-acetylmuramoyl-(N-acetylglucosamine)-L-alanyl-gamma-D-glutamyl-L-lysyl-D-alanyl-D-alanine in the cyrosol. UDP-N-acetylglucosamine-N-acetylmuramyl-(pentapeptide)pyrophosphoryl-undecaprenol N-acetylglucosamine transferase (EC 2.4.1.227), no gene assigned.
- ATP + NH3 + Undecaprenyl-diphospho-N-acetylmuramoyl-(N-acetylglucosamine)-L-alanyl-gamma-D-glutamyl-L-lysyl-D-alanyl-D-alanine → H+ + ADP + Phosphate + Undecaprenyl-diphospho-N-acetylmuramoyl-(N-acetylglucosamine)-L-alanyl-D-isoglutaminyl-L-lysyl-D-alanyl-D-alanine in the cyrosol. Undecaprenyl-diphospho-N-acetylmuramoyl-(N-acetylglucosamine)- (EC 6.3.1.2), no gene assigned.
- UDP-N-acetylglucosamine + Undecaprenyl-diphospho-N-acetylmuramoyl-L-alanyl-D-glutamyl-meso-2-6-diaminopimeloyl-D-alanyl-D-alanine ⇌ UDP + Undecaprenyl-diphospho-N-acetylmuramoyl--N-acetylglucosamine-L-ala-D-glu-meso-2-6-diaminopimeloyl-D-ala-D-ala in the cyrosol. UDP-N-acetylglucosamine-N-acetylmuramyl-(pentapeptide)pyrophosphoryl-undecaprenol N-acetylglucosamine transferase (EC 2.4.1.227), no gene assigned.

Subsystem: Peptidoglycan biosynthesis